Biotin metabolism in Zunongwangia profunda SM-A87
Subsystem of KBase model GCF_000023465.1, a genome-scale metabolic model of Zunongwangia profunda SM-A87. It holds 3 reactions and 3 genes.
The model file names no subsystems; reactions are grouped by the subsystem or pathway that their identifiers have in BiGG, VMH, KEGG or MetaCyc, so a group may be only a fragment of its pathway.

- L-Alanine + H+ + Pimeloyl-CoA → CoA + CO2 + 8-Amino-7-oxononanoate in the cytosol. 6-Carboxyhexanoyl-CoA:L-alanine C-carboxyhexanoyltransferase (decarboxylating) (EC 2.3.1.47), encoded by ZPR_RS21325. KEGG R03210.
- S-Adenosyl-L-methionine + 8-Amino-7-oxononanoate ⇌ 7-8-Diaminononanoate + S-Adenosyl-4-methylthio-2-oxobutanoate in the cytosol. S-Adenosyl-L-methionine:8-amino-7-oxononanoate aminotransferase (EC 2.6.1.62), encoded by bioA [ZPR_RS21315]. KEGG R03231.
- ATP + CO2 + 7-8-Diaminononanoate → ADP + Phosphate + 3 H+ + Dethiobiotin in the cytosol. 7,8-Diaminononanoate:carbon-dioxide cyclo-ligase (EC 6.3.3.3), encoded by bioD [ZPR_RS21320]. KEGG R03182.

Genes: bioA, bioD, ZPR_RS21325